Glutamine, Glutamate, Aspartate and Asparagine Biosynthesis in Nitrosococcus oceani ATCC 19707
Subsystem of Nitrosococcus_oceani_ATCC_19707_SEED_model (yw595/SEED), a genome-scale metabolic model of Nitrosococcus oceani ATCC 19707. It holds 5 reactions and 10 genes.

- H2O + ATP + L-Aspartate + L-Glutamine => PPi + AMP + L-Glutamate + L-Asparagine in the cytosol. L-aspartate:L-glutamine amido-ligase (AMP-forming) (EC 6.3.5.4), encoded by (peg.2009) or (peg.2129) or (peg.214) or (peg.2241).
- NADP + 2 L-Glutamate <=> NADPH + 2-Oxoglutarate + L-Glutamine + H+ in the cytosol. L-Glutamate:NADP+ oxidoreductase (transaminating) (EC 1.4.1.13), encoded by peg.1876.
- H2O + NAD + L-Glutamate <=> NADH + NH3 + 2-Oxoglutarate + H+ in the cytosol. L-Glutamate:NAD+ oxidoreductase (deaminating) (EC 1.4.1.2), encoded by (peg.1896) or (peg.2497).
- 2-Oxoglutarate + L-Aspartate <=> L-Glutamate + Oxaloacetate in the cytosol. L-Aspartate:2-oxoglutarate aminotransferase (EC 2.6.1.1), encoded by (peg.1846) or (peg.318).
- ATP + NH3 + L-Glutamate => ADP + Phosphate + L-Glutamine + H+ in the cytosol. L-Glutamate:ammonia ligase (ADP-forming) (EC 6.3.1.2), encoded by peg.2516.

Genes: peg.2009, peg.2129, peg.214, peg.2241, peg.1876, peg.2516, peg.1896, peg.2497, peg.1846, peg.318